A KEGG organism pathway
Organism: Mycobacterium mantenii (Prokaryotes > Bacteria > Actinomycetota > Mycobacterium) (part 2 of 3)
Genes are placed on KEGG's reference pathway by orthology. The organism may not use every step.

## Reaction sequence 20
Step 3: N-(5-Phospho-D-ribosyl)anthranilate <=> 1-(2-Carboxyphenylamino)-1-deoxy-D-ribulose 5-phosphate (R03509, EC 5.3.1.24). Catalysed by phosphoribosyl isomerase A: priA_2.
Step 4: 1-(2-Carboxyphenylamino)-1-deoxy-D-ribulose 5-phosphate <=> Indoleglycerol phosphate. 1-(2-Carboxyphenylamino)-1-deoxy-D-ribulose 5-phosphate <=> Indoleglycerol phosphate + CO2 + H2O (R03508, EC 4.1.1.48). Catalysed by indole-3-glycerol phosphate synthase: trpC (MMAN_08450).
Step 5: Indoleglycerol phosphate <=> L-Tryptophan. L-Serine + Indoleglycerol phosphate <=> L-Tryptophan + D-Glyceraldehyde 3-phosphate + H2O (R02722, EC 4.2.1.20). Catalysed by tryptophan synthase alpha chain: trpA (MMAN_08470); tryptophan synthase beta chain: trpB (MMAN_08460).

## Reaction sequence 21 (genes listed for only part of it)
Step 1: D-Glucose 1-phosphate <=> ADP-glucose. ATP + D-Glucose 1-phosphate <=> Diphosphate + ADP-glucose (R00948, EC 2.7.7.27). Catalysed by glucose-1-phosphate adenylyltransferase: glgC (MMAN_27370).
Step 2: ADP-glucose <=> Amylose. Reaction R02421. No gene is listed for this step.
Step 3: Amylose <=> Starch (R02110, EC 2.4.1.18). Catalysed by 1,4-alpha-glucan branching enzyme: glgB (MMAN_25640); 1,4-alpha-glucan branching enzyme: MMAN_00840.
Step 4: Starch <=> Maltodextrin. Starch + n H2O <=> (n+1) Maltodextrin (R11261, EC 3.2.1.68). Catalysed by isoamylase: glgX_1 (MMAN_08120), glgX_2 (MMAN_55700).
Step 5: Maltodextrin <=> 1-alpha-D-[(1->4)-alpha-D-Glucosyl](n-1)-alpha-D-glucopyranoside (R01824, EC 5.4.99.15). Catalysed by (1->4)-alpha-D-glucan 1-alpha-D-glucosylmutase: treY (MMAN_08110).
Step 6: 1-alpha-D-[(1->4)-alpha-D-Glucosyl](n-1)-alpha-D-glucopyranoside <=> alpha,alpha-Trehalose. 1-alpha-D-[(1->4)-alpha-D-Glucosyl](n-1)-alpha-D-glucopyranoside + H2O <=> alpha,alpha-Trehalose + Maltodextrin (R11256, EC 3.2.1.141). Catalysed by maltooligosyltrehalose trehalohydrolase: treZ (MMAN_08100).

## Reaction sequence 22
Step 1: Chorismate <=> Prephenate (R01715, EC 5.4.99.5). Catalysed by chorismate mutase: MMAN_12480, MMAN_52760.
Step 2: Prephenate <=> Phenylpyruvate. Prephenate <=> Phenylpyruvate + H2O + CO2 (R01373, EC 4.2.1.51). Catalysed by prephenate dehydratase: pheA (MMAN_44430).
Step 3: Phenylpyruvate <=> L-Phenylalanine. L-Phenylalanine + 2-Oxoglutarate <=> Phenylpyruvate + L-Glutamate (R00694, EC 2.6.1.9). Catalysed by histidinol-phosphate aminotransferase: hisC, MMAN_17820, MMAN_31250, pat.

## Further reactions
* Obtusifoliol <=> 4alpha-Methyl-5alpha-ergosta-8,14,24(28)-trien-3beta-ol. Obtusifoliol + 3 [Reduced NADPH---hemoprotein reductase] + 3 Oxygen <=> 4alpha-Methyl-5alpha-ergosta-8,14,24(28)-trien-3beta-ol + Formate + 3 [Oxidized NADPH---hemoprotein reductase] + 4 H2O (R05731, EC 1.14.14.154). Catalysed by sterol 14alpha-demethylase: MMAN_49000.
* Lanosterol <=> 4,4-Dimethyl-5alpha-cholesta-8,14,24-trien-3beta-ol. Lanosterol + 3 [Reduced NADPH---hemoprotein reductase] + 3 Oxygen <=> 4,4-Dimethyl-5alpha-cholesta-8,14,24-trien-3beta-ol + Formate + 3 [Oxidized NADPH---hemoprotein reductase] + 4 H2O (R05640, EC 1.14.14.154). Catalysed by sterol 14alpha-demethylase: MMAN_49000.
* OPC8-CoA <=> trans-2-Enoyl-OPC8-CoA. OPC8-CoA + FAD <=> trans-2-Enoyl-OPC8-CoA + FADH2 (R07888, EC 1.3.3.6). Catalysed by acyl-CoA oxidase: MMAN_20000.
* 3-Oxo-OPC8-CoA <=> OPC6-CoA. OPC6-CoA + Acetyl-CoA <=> CoA + 3-Oxo-OPC8-CoA (R07891, EC 2.3.1.16). Catalysed by acetyl-CoA acyltransferase: fadA6 (MMAN_48090), MMAN_48210, ltp1 (MMAN_02870), MMAN_28140, MMAN_28420, MMAN_50710.
* OPC6-CoA <=> trans-2-Enoyl-OPC6-CoA. OPC6-CoA + FAD <=> trans-2-Enoyl-OPC6-CoA + FADH2 (R07892, EC 1.3.3.6). Catalysed by acyl-CoA oxidase: MMAN_20000.
* 3-Oxo-OPC6-CoA <=> OPC4-CoA. OPC4-CoA + Acetyl-CoA <=> CoA + 3-Oxo-OPC6-CoA (R07895, EC 2.3.1.16). Catalysed by acetyl-CoA acyltransferase: fadA6, MMAN_48210, ltp1, MMAN_28140, MMAN_28420, MMAN_50710.
* OPC4-CoA <=> trans-2-Enoyl-OPC4-CoA. OPC4-CoA + FAD <=> trans-2-Enoyl-OPC4-CoA + FADH2 (R07896, EC 1.3.3.6). Catalysed by acyl-CoA oxidase: MMAN_20000.
* 3-Oxo-OPC4-CoA <=> (+)-7-Isojasmonic acid CoA. (+)-7-Isojasmonic acid CoA + Acetyl-CoA <=> CoA + 3-Oxo-OPC4-CoA (R07899, EC 2.3.1.16). Catalysed by acetyl-CoA acyltransferase: fadA6, MMAN_48210, ltp1, MMAN_28140, MMAN_28420, MMAN_50710.
* Acetyl-CoA <=> Acetoacetyl-CoA. 2 Acetyl-CoA <=> CoA + Acetoacetyl-CoA (R00238, EC 2.3.1.16, 2.3.1.9). Catalysed by acetyl-CoA C-acetyltransferase: MMAN_10540, MMAN_12140, MMAN_19120, MMAN_21510, MMAN_25350, fadA4 (MMAN_25660), fadA2 (MMAN_36440), atoB_1 (MMAN_41100), MMAN_41140, MMAN_41460, MMAN_41860, fadA6, MMAN_48210, ltp3 (MMAN_48420), atoB_2 (MMAN_50270), MMAN_51440, MMAN_52090, MMAN_52820, fadA3 (MMAN_54300), MMAN_57610; acetyl-CoA acyltransferase: fadA6, MMAN_48210, ltp1, MMAN_28140, MMAN_28420, MMAN_50710.
* 2-Phosphoglycolate <=> Glycolate. 2-Phosphoglycolate + H2O <=> Glycolate + Orthophosphate (R01334, EC 3.1.3.18). Catalysed by phosphoglycolate phosphatase: MMAN_17830.
* Glycolate + Oxygen <=> Glyoxylate + Hydrogen peroxide (R00475, EC 1.1.3.15). Catalysed by glycolate dehydrogenase FAD-linked subunit: MMAN_18670, MMAN_26620.
* Hydrogen peroxide <=> Oxygen. 2 Hydrogen peroxide <=> Oxygen + 2 H2O (R00009, EC 1.11.1.6). Catalysed by catalase: srpA (MMAN_04860), MMAN_39430, katA (MMAN_46260), MMAN_55910.
* Glycine <=> L-Serine. 5,10-Methylenetetrahydrofolate + Glycine + H2O <=> Tetrahydrofolate + L-Serine (R00945, EC 2.1.2.1). Catalysed by glycine hydroxymethyltransferase: glyA1 (MMAN_54470).
* Glycine <=> Ammonia. Glycine + Tetrahydrofolate + NAD+ <=> 5,10-Methylenetetrahydrofolate + Ammonia + CO2 + NADH + H+ (R01221, EC 1.4.1.27). Catalysed by glycine cleavage system P protein (glycine dehydrogenase): gcvP (MMAN_11750); dihydrolipoyl dehydrogenase: lpd (MMAN_34050); glycine cleavage system T protein (aminomethyltransferase): gcvT (MMAN_17430); glycine cleavage system H protein: gcvH (MMAN_11700).
* 2-Methoxy-6-all-trans-polyprenyl-1,4-benzoquinol <=> 5-Methoxy-2-methyl-3-(all-trans-polyprenyl)benzene-1,4-diol. S-Adenosyl-L-methionine + 2-Methoxy-6-all-trans-polyprenyl-1,4-benzoquinol <=> S-Adenosyl-L-homocysteine + 5-Methoxy-2-methyl-3-(all-trans-polyprenyl)benzene-1,4-diol (R09737, EC 2.1.1.201). Catalysed by demethylmenaquinone methyltransferase / 2-methoxy-6-polyprenyl-1,4-benzoquinol methylase: menG.
* 5-Methoxy-2-methyl-3-(all-trans-polyprenyl)benzene-1,4-diol <=> 3-Demethylubiquinol. 5-Methoxy-2-methyl-3-(all-trans-polyprenyl)benzene-1,4-diol + Reduced acceptor + Oxygen <=> 3-Demethylubiquinol + Acceptor + H2O (R12067, EC 1.14.99.60). Catalysed by 3-demethoxyubiquinol 3-hydroxylase: MMAN_22730.
* D-Fructose 6-phosphate <=> D-Mannose 6-phosphate. D-Mannose 6-phosphate <=> D-Fructose 6-phosphate (R00772, EC 5.3.1.8). Catalysed by mannose-6-phosphate isomerase: manA (MMAN_28810).
* D-Mannose 6-phosphate <=> D-Mannose 1-phosphate (R01818, EC 5.4.2.8). Catalysed by phosphomannomutase: manB (MMAN_28830), pmmB (MMAN_29610).
* D-Mannose 1-phosphate <=> GDP-mannose. GTP + D-Mannose 1-phosphate <=> Diphosphate + GDP-mannose (R00885, EC 2.7.7.13). Catalysed by mannose-1-phosphate guanylyltransferase: rmlA2 (MMAN_28920).
* Anthraniloyl-CoA <=> 2-Methylquinolin-4-ol. Anthraniloyl-CoA + 2 Malonyl-CoA <=> 2-Methylquinolin-4-ol + 3 CO2 + 3 CoA (R12049, EC 2.3.1.-). Catalysed by acyl carrier protein: MMAN_14160, acpM (MMAN_18010).
* Indoleglycerol phosphate <=> Indole. Indoleglycerol phosphate <=> Indole + D-Glyceraldehyde 3-phosphate (R02340, EC 4.2.1.20). Catalysed by tryptophan synthase alpha chain: trpA; tryptophan synthase beta chain: trpB.
* L-Methionine <=> S-Adenosyl-L-methionine. Orthophosphate + Diphosphate + S-Adenosyl-L-methionine <=> ATP + L-Methionine + H2O (R00177, EC 2.5.1.6). Catalysed by S-adenosylmethionine synthetase: metK (MMAN_06220).
* L-4-Hydroxyphenylglycine + L-Arginine + L-Serine <=> Nocardicin G. 5 ATP + 3 L-4-Hydroxyphenylglycine + L-Arginine + L-Serine + H2O <=> 5 AMP + 5 Diphosphate + Nocardicin G + L-4-Hydroxyphenylglycyl-L-arginine (R10880). Catalysed by MbtH protein: MMAN_20560.
* Fe-coproporphyrin III <=> Heme. Fe-coproporphyrin III + 2 Hydrogen peroxide <=> Heme + 2 CO2 + 4 H2O (R11522, EC 1.3.98.5). Catalysed by hydrogen peroxide-dependent heme synthase: MMAN_03970.
* L-Arogenate <=> L-Phenylalanine. L-Arogenate <=> L-Phenylalanine + H2O + CO2 (R00691, EC 4.2.1.51). Catalysed by prephenate dehydratase: pheA.
* Lanosterol <=> 4,4-Dimethyl-5alpha-cholesta-8,14,24-trien-3beta-ol. Lanosterol + 6 Reduced ferredoxin + 6 H+ + 3 Oxygen <=> 4,4-Dimethyl-5alpha-cholesta-8,14,24-trien-3beta-ol + Formate + 6 Oxidized ferredoxin + 4 H2O (R12323, EC 1.14.15.36). Catalysed by sterol 14alpha-demethylase: MMAN_49000.
* Acyl-carrier protein + Malonyl-CoA <=> Malonyl-[acyl-carrier protein]. Malonyl-CoA + Acyl-carrier protein <=> CoA + Malonyl-[acyl-carrier protein] (R01626, EC 2.3.1.39). Catalysed by [acyl-carrier-protein] S-malonyltransferase: fabD (MMAN_18000), fabD2 (MMAN_32250).
* Links Long-chain acyl-[acyl-carrier protein] + Malonyl-[acyl-carrier protein] and Acyl-carrier protein + Long-chain 3-oxoacyl-[acyl-carrier protein]. Long-chain acyl-[acyl-carrier protein] + Malonyl-[acyl-carrier protein] <=> Long-chain 3-oxoacyl-[acyl-carrier protein] + CO2 + Acyl-carrier protein (R13258, EC 2.3.1.293). Catalysed by meromycolic acid 3-oxoacyl-[acyl-carrier protein] synthase I: kasA (MMAN_18020).
* Links Very-long-chain acyl-[acyl-carrier protein] + Malonyl-[acyl-carrier protein] and Acyl-carrier protein + Very-long-chain 3-oxoacyl-[acyl-carrier protein]. Very-long-chain acyl-[acyl-carrier protein] + Malonyl-[acyl-carrier protein] <=> Very-long-chain 3-oxoacyl-[acyl-carrier protein] + CO2 + Acyl-carrier protein (R13262, EC 2.3.1.293). Catalysed by meromycolic acid 3-oxoacyl-[acyl-carrier protein] synthase I: kasA.
* Ultra-long-chain mono-unsaturated acyl-[acyl-carrier protein] + Malonyl-[acyl-carrier protein] <=> Ultra-long-chain mono-unsaturated 3-oxo-fatty acyl-[acyl-carrier protein]. Ultra-long-chain mono-unsaturated acyl-[acyl-carrier protein] + Malonyl-[acyl-carrier protein] <=> Ultra-long-chain mono-unsaturated 3-oxo-fatty acyl-[acyl-carrier protein] + CO2 + Acyl-carrier protein (R13266, EC 2.3.1.293). Catalysed by meromycolic acid 3-oxoacyl-[acyl-carrier protein] synthase I: kasA.
* Ultra-long-chain mono-unsaturated 3-oxo-fatty acyl-[acyl-carrier protein] <=> Ultra-long-chain mono-unsaturated (3R)-3-hydroxyacyl-[acyl-carrier protein]. Ultra-long-chain mono-unsaturated (3R)-3-hydroxyacyl-[acyl-carrier protein] + NADP+ <=> Ultra-long-chain mono-unsaturated 3-oxo-fatty acyl-[acyl-carrier protein] + NADPH + H+ (R13267, EC 1.1.1.-). Catalysed by meromycolic acid 3-oxoacyl-[acyl-carrier protein] reductase: fabG_1 (MMAN_07190).
* Ultra-long-chain mono-unsaturated (3R)-3-hydroxyacyl-[acyl-carrier protein] <=> Ultra-long-chain mono-unsaturated trans-2-enoyl-[acyl-carrier protein]. Ultra-long-chain mono-unsaturated (3R)-3-hydroxyacyl-[acyl-carrier protein] <=> Ultra-long-chain mono-unsaturated trans-2-enoyl-[acyl-carrier protein] + H2O (R13268, EC 4.2.1.-). Catalysed by meromycolic acid (3R)-3-hydroxyacyl-[acyl-carrier protein] dehydratase HadA: MMAN_32410; meromycolic acid (3R)-3-hydroxyacyl-[acyl-carrier protein] dehydratase HadB: hadB (MMAN_32400).
* Ultra-long-chain mono-unsaturated trans-2-enoyl-[acyl-carrier protein] <=> Ultra-long-chain mono-unsaturated acyl-[acyl-carrier protein]. Ultra-long-chain mono-unsaturated acyl-[acyl-carrier protein] + NAD+ <=> Ultra-long-chain mono-unsaturated trans-2-enoyl-[acyl-carrier protein] + NADH + H+ (R13269, EC 1.3.1.118). Catalysed by meromycolic acid enoyl-[acyl-carrier protein] reductase: inhA (MMAN_07200).
* Ultra-long-chain di-unsaturated acyl-[acyl-carrier protein] + Malonyl-[acyl-carrier protein] <=> Ultra-long-chain di-unsaturated 3-oxo-fatty acyl-[acyl-carrier protein]. Ultra-long-chain di-unsaturated acyl-[acyl-carrier protein] + Malonyl-[acyl-carrier protein] <=> Ultra-long-chain di-unsaturated 3-oxo-fatty acyl-[acyl-carrier protein] + CO2 + Acyl-carrier protein (R13270, EC 2.3.1.294). Catalysed by meromycolic acid 3-oxoacyl-[acyl-carrier protein] synthase II: kasB_1 (MMAN_18030), kasB_2 (MMAN_30190).
* Ultra-long-chain di-unsaturated 3-oxo-fatty acyl-[acyl-carrier protein] <=> Ultra-long-chain di-unsaturated (3R)-3-hydroxyacyl-[acyl-carrier protein]. Ultra-long-chain di-unsaturated (3R)-3-hydroxyacyl-[acyl-carrier protein] + NADP+ <=> Ultra-long-chain di-unsaturated 3-oxo-fatty acyl-[acyl-carrier protein] + NADPH + H+ (R13271, EC 1.1.1.-). Catalysed by meromycolic acid 3-oxoacyl-[acyl-carrier protein] reductase: fabG_1.
* Ultra-long-chain di-unsaturated (3R)-3-hydroxyacyl-[acyl-carrier protein] <=> Ultra-long-chain di-unsaturated trans-2-enoyl-[acyl-carrier protein]. Ultra-long-chain di-unsaturated (3R)-3-hydroxyacyl-[acyl-carrier protein] <=> Ultra-long-chain di-unsaturated trans-2-enoyl-[acyl-carrier protein] + H2O (R13272, EC 4.2.1.-). Catalysed by meromycolic acid (3R)-3-hydroxyacyl-[acyl-carrier protein] dehydratase HadB: hadB; meromycolic acid (3R)-3-hydroxyacyl-[acyl-carrier protein] dehydratase HadC: MMAN_32390; meromycolic acid (3R)-3-hydroxyacyl-[acyl-carrier protein] dehydratase HadD: MMAN_33630.
* Ultra-long-chain di-unsaturated trans-2-enoyl-[acyl-carrier protein] <=> Ultra-long-chain di-unsaturated acyl-[acyl-carrier protein]. Ultra-long-chain di-unsaturated acyl-[acyl-carrier protein] + NAD+ <=> Ultra-long-chain di-unsaturated trans-2-enoyl-[acyl-carrier protein] + NADH + H+ (R13273, EC 1.3.1.118). Catalysed by meromycolic acid enoyl-[acyl-carrier protein] reductase: inhA.
* Acetyl-CoA <=> Malonyl-CoA. ATP + Acetyl-CoA + HCO3- <=> ADP + Orthophosphate + Malonyl-CoA (R00742, EC 6.4.1.2). Catalysed by acetyl-CoA carboxylase biotin carboxyl carrier protein: MMAN_55060; acetyl-CoA/propionyl-CoA/long-chain acyl-CoA carboxylase, biotin carboxylase, biotin carboxyl carrier protein: MMAN_29250; acetyl-CoA/propionyl-CoA carboxylase carboxyl transferase subunit: accD6 (MMAN_18040).
* Acetaldehyde <=> Acetate. Acetaldehyde + NAD+ + H2O <=> Acetate + NADH + H+ (R00710, EC 1.2.1.3). Catalysed by aldehyde dehydrogenase (NAD+): MMAN_21200, aldH (MMAN_22970), MMAN_24570, MMAN_27540, MMAN_28190, MMAN_36710, MMAN_37840, MMAN_38500, MMAN_41550, MMAN_43130, aldA (MMAN_49040), MMAN_51100.
* Acetate <=> Acetyl-CoA. ATP + Acetate + CoA <=> AMP + Diphosphate + Acetyl-CoA (R00235, EC 6.2.1.1). Catalysed by acetyl-CoA synthetase: acsA_1 (MMAN_14120), acsA_3 (MMAN_47000).
* Propanoyl-CoA + Acetyl-CoA <=> 2-Methylacetoacetyl-CoA. Propanoyl-CoA + Acetyl-CoA <=> CoA + 2-Methylacetoacetyl-CoA (R00927, EC 2.3.1.16). Catalysed by acetyl-CoA acyltransferase: fadA6, MMAN_48210, ltp1, MMAN_28140, MMAN_28420, MMAN_50710.
* cis-beta-D-Glucosyl-2-hydroxycinnamate <=> cis-2-Hydroxycinnamate. cis-beta-D-Glucosyl-2-hydroxycinnamate + H2O <=> cis-2-Hydroxycinnamate + D-Glucose (R04998, EC 3.2.1.21). Catalysed by beta-glucosidase: bglS (MMAN_37200).
* Acetaldehyde <=> Acetate. Acetaldehyde + NADP+ + H2O <=> Acetate + NADPH + H+ (R00711, EC 1.2.1.-). Catalysed by aldehyde dehydrogenase: MMAN_34090.
* Malonyl-CoA <=> Dodecanoyl-[acyl-carrier protein]. Malonyl-CoA + Acetyl-CoA <=> Dodecanoyl-[acyl-carrier protein] (R11671). Catalysed by 3-oxoacyl-[acyl-carrier protein] reductase: MMAN_07620, MMAN_07650, MMAN_10260, MMAN_15360, MMAN_25210, fabG2 (MMAN_25360), MMAN_28530, fabG4 (MMAN_36450), MMAN_39230, MMAN_40840, MMAN_41380, MMAN_42530, MMAN_50530, MMAN_55000; [acyl-carrier-protein] S-malonyltransferase: fabD, fabD2.
* Pyruvate <=> Phosphoenolpyruvate. ATP + Pyruvate + H2O <=> AMP + Phosphoenolpyruvate + Orthophosphate (R00199, EC 2.7.9.2). Catalysed by pyruvate, water dikinase: MMAN_13960.
* Pyruvate <=> Phosphoenolpyruvate. ATP + Pyruvate <=> ADP + Phosphoenolpyruvate (R00200, EC 2.7.1.40). Catalysed by pyruvate kinase: pykA (MMAN_08500).
* Pyruvate <=> Acetyl-CoA. Pyruvate + CoA + NAD+ <=> Acetyl-CoA + CO2 + NADH + H+ (R00209, EC 1.2.1.104). Catalysed by pyruvate dehydrogenase E1 component subunit alpha: pdhA (MMAN_14130); pyruvate dehydrogenase E1 component subunit beta: acoB (MMAN_14140), MMAN_20870; pyruvate dehydrogenase E1 component: aceE (MMAN_17980); dihydrolipoyl dehydrogenase: lpd; pyruvate dehydrogenase E2 component (dihydrolipoyllysine-residue acetyltransferase): MMAN_14150, MMAN_17490, pdhB (MMAN_20860).
* Pyruvate <=> Acetyl-CoA. 2 Reduced ferredoxin + Acetyl-CoA + CO2 + 2 H+ <=> 2 Oxidized ferredoxin + Pyruvate + CoA (R01196, EC 1.2.7.11). Catalysed by 2-oxoglutarate/2-oxoacid ferredoxin oxidoreductase subunit alpha: MMAN_23870; 2-oxoglutarate/2-oxoacid ferredoxin oxidoreductase subunit beta: korB (MMAN_23860).
* Oxaloacetate <=> Phosphoenolpyruvate. GTP + Oxaloacetate <=> GDP + Phosphoenolpyruvate + CO2 (R00431, EC 4.1.1.32). Catalysed by phosphoenolpyruvate carboxykinase (GTP): pckG (MMAN_36900).
* Oxaloacetate <=> Phosphoenolpyruvate. ITP + Oxaloacetate <=> IDP + Phosphoenolpyruvate + CO2 (R00726, EC 4.1.1.32). Catalysed by phosphoenolpyruvate carboxykinase (GTP): pckG.
* Sinapyl alcohol <=> Syringyl lignin (R03919, EC 1.11.1.21). Catalysed by catalase-peroxidase: katG2 (MMAN_13250).
* Dopamine <=> 3,4-Dihydroxyphenylacetaldehyde. Dopamine + H2O + Oxygen <=> 3,4-Dihydroxyphenylacetaldehyde + Ammonia + Hydrogen peroxide (R04300, EC 1.4.3.4). Catalysed by monoamine oxidase: MMAN_28360, aofH (MMAN_56000).
* L-Tyrosine <=> 3-(4-Hydroxyphenyl)pyruvate. L-Tyrosine + 2-Oxoglutarate <=> 3-(4-Hydroxyphenyl)pyruvate + L-Glutamate (R00734, EC 2.6.1.9). Catalysed by histidinol-phosphate aminotransferase: hisC, MMAN_17820, MMAN_31250, pat.
* Coniferyl alcohol <=> Guaiacyl lignin (R02596, EC 1.11.1.21). Catalysed by catalase-peroxidase: katG2.
* 4-Coumaryl alcohol <=> p-Hydroxyphenyl lignin (R04007, EC 1.11.1.21). Catalysed by catalase-peroxidase: katG2.
* Isopentenyl diphosphate + Geranyl diphosphate <=> 2-cis,6-trans-Farnesyl diphosphate. Geranyl diphosphate + Isopentenyl diphosphate <=> 2-cis,6-trans-Farnesyl diphosphate + Diphosphate (R08528, EC 2.5.1.68). Catalysed by short-chain Z-isoprenyl diphosphate synthase: MMAN_54430.
* 2-cis,6-trans-Farnesyl diphosphate <=> trans,octacis-Decaprenyl diphosphate. 2-cis,6-trans-Farnesyl diphosphate + 7 Isopentenyl diphosphate <=> trans,octacis-Decaprenyl diphosphate + 7 Diphosphate (R09244, EC 2.5.1.86). Catalysed by trans,polycis-decaprenyl diphosphate synthase: uppS (MMAN_20400).
* Dimethylallyl diphosphate <=> tRNA containing 6-isopentenyladenosine. Dimethylallyl diphosphate + tRNA adenine <=> Diphosphate + tRNA containing 6-isopentenyladenosine (R01122, EC 2.5.1.75). Catalysed by tRNA dimethylallyltransferase: miaA (MMAN_03510).
* Dimethylallyl diphosphate <=> 1-Hydroxy-2-methyl-2-butenyl 4-diphosphate. Dimethylallyl diphosphate + 2 Oxidized ferredoxin + H2O <=> 1-Hydroxy-2-methyl-2-butenyl 4-diphosphate + 2 Reduced ferredoxin + 2 H+ (R08210, EC 1.17.7.4). Catalysed by 4-hydroxy-3-methylbut-2-en-1-yl diphosphate reductase: ispH1.
* Menaquinone <=> Menaquinol. Menaquinone + H+ + NADH <=> Menaquinol + NAD+ (R02964, EC 1.6.5.2). Catalysed by NAD(P)H dehydrogenase (quinone): wrbA (MMAN_01150); NAD(P)H dehydrogenase (quinone): MMAN_21650.
* 2,3-Dihydroxybenzoate <=> Enterochelin. 6 ATP + 3 2,3-Dihydroxybenzoate + 3 L-Serine <=> Enterochelin + 6 AMP + 6 Diphosphate (R07644, EC 6.3.2.14). Catalysed by enterobactin synthetase component D / holo-[acyl-carrier protein] synthase: MMAN_02850.
* Isochorismate <=> Salicylate. Isochorismate <=> Salicylate + Pyruvate (R06602, EC 4.2.99.21). Catalysed by salicylate synthetase: mbtI (MMAN_23110).
* Phylloquinol <=> Phylloquinone. Phylloquinone + NADH + H+ <=> Phylloquinol + NAD+ (R03816, EC 1.6.5.2). Catalysed by NAD(P)H dehydrogenase (quinone): wrbA; NAD(P)H dehydrogenase (quinone): MMAN_21650.
* L-Valine <=> 3-Methyl-2-oxobutanoic acid. L-Valine + Pyruvate <=> 3-Methyl-2-oxobutanoic acid + L-Alanine (R01215, EC 2.6.1.66). Catalysed by alanine-synthesizing transaminase: aspC (MMAN_35420).
* 2-Oxoglutarate <=> Succinyl-CoA. 2 Reduced ferredoxin + Succinyl-CoA + CO2 + 2 H+ <=> 2 Oxidized ferredoxin + 2-Oxoglutarate + CoA (R01197, EC 1.2.7.11, 1.2.7.3). Catalysed by 2-oxoglutarate/2-oxoacid ferredoxin oxidoreductase subunit alpha: MMAN_23870; 2-oxoglutarate/2-oxoacid ferredoxin oxidoreductase subunit beta: korB.
* 2-Oxoglutarate <=> Succinyl-CoA. 2-Oxoglutarate + CoA + NAD+ <=> Succinyl-CoA + CO2 + NADH + H+ (R08549, EC 1.2.1.105). Catalysed by dihydrolipoyl dehydrogenase: lpd; multifunctional 2-oxoglutarate metabolism enzyme: kgd (MMAN_27070).
* L-Glutamate <=> 2-Oxoglutarate. 2 L-Glutamate + NADP+ <=> L-Glutamine + 2-Oxoglutarate + NADPH + H+ (R00114, EC 1.4.1.13). Catalysed by glutamate synthase (NADPH) large chain: gltB (MMAN_44200); glutamate synthase (NADPH) small chain: gltD (MMAN_44210).
* L-Glutamate <=> L-Glutamyl 5-phosphate. ATP + L-Glutamate <=> ADP + L-Glutamyl 5-phosphate (R00239, EC 2.7.2.11). Catalysed by glutamate 5-kinase: proB (MMAN_23740).
* L-Glutamate <=> N-Acetyl-L-glutamate. Acetyl-CoA + L-Glutamate <=> CoA + N-Acetyl-L-glutamate (R00259, EC 2.3.1.1). Catalysed by amino-acid N-acetyltransferase: MMAN_03340; glutamate N-acetyltransferase / amino-acid N-acetyltransferase: argJ (MMAN_08970); N-acetylglutamate synthase: MMAN_34510.
* N-Acetyl-L-glutamate <=> N-Acetyl-L-glutamate 5-phosphate. ATP + N-Acetyl-L-glutamate <=> ADP + N-Acetyl-L-glutamate 5-phosphate (R02649, EC 2.7.2.8). Catalysed by acetylglutamate kinase: argB (MMAN_08980).
* Uroporphyrinogen I <=> Coproporphyrinogen I. Uroporphyrinogen I <=> Coproporphyrinogen I + 4 CO2 (R04972, EC 4.1.1.37). Catalysed by uroporphyrinogen decarboxylase: hemE.
* Coproporphyrinogen III <=> Coproporphyrin III. Coproporphyrinogen III + 3 Oxygen <=> Coproporphyrin III + 3 Hydrogen peroxide (R04178, EC 1.3.3.15). Catalysed by protoporphyrinogen/coproporphyrinogen III oxidase: hemY.
* Protoporphyrin <=> Magnesium protoporphyrin. ATP + Protoporphyrin + Magnesium cation + H2O <=> ADP + Orthophosphate + Magnesium protoporphyrin + 2 H+ (R03877, EC 6.6.1.1). Catalysed by magnesium chelatase subunit D: MMAN_02640; magnesium chelatase subunit I: MMAN_52880.
* Heme <=> Heme O. Heme + H2O + trans,trans-Farnesyl diphosphate <=> Heme O + Diphosphate (R07411, EC 2.5.1.141). Catalysed by heme o synthase: ctaB (MMAN_06860).
* Heme O <=> Heme A. Heme O + H2O + 2 Acceptor <=> Heme A + 2 Reduced acceptor (R07412, EC 1.17.99.9). Catalysed by heme a synthase: MMAN_06890.
* Heme <=> Biliverdin. Heme + 6 Reduced ferredoxin + 3 Oxygen + 6 H+ <=> Biliverdin + Fe2+ + CO + 6 Oxidized ferredoxin + 3 H2O (R11579, EC 1.14.15.20). Catalysed by heme oxygenase (biliverdin-producing, ferredoxin): MMAN_13570.
* 3-Phospho-D-glycerate <=> 3-Phospho-D-glyceroyl phosphate. ATP + 3-Phospho-D-glycerate <=> ADP + 3-Phospho-D-glyceroyl phosphate (R01512, EC 2.7.2.3). Catalysed by phosphoglycerate kinase: pgk (MMAN_06740).
* 3-Phospho-D-glycerate <=> 3-Phosphonooxypyruvate. 3-Phospho-D-glycerate + NAD+ <=> 3-Phosphonooxypyruvate + NADH + H+ (R01513, EC 1.1.1.95). Catalysed by D-3-phosphoglycerate dehydrogenase / 2-oxoglutarate reductase: serA (MMAN_01170), serA2 (MMAN_31430).
* L-Serine <=> Pyruvate. L-Serine <=> Pyruvate + Ammonia (R00220, EC 4.3.1.19). Catalysed by threonine dehydratase: ilvA (MMAN_08060).
* L-Serine <=> O-Phospho-L-serine. O-Phospho-L-serine + H2O <=> L-Serine + Orthophosphate (R00582, EC 3.1.3.3). Catalysed by phosphoserine phosphatase: MMAN_00490, MMAN_58360.
* O-Phospho-L-serine <=> 3-Phosphonooxypyruvate. O-Phospho-L-serine + 2-Oxoglutarate <=> 3-Phosphonooxypyruvate + L-Glutamate (R04173, EC 2.6.1.52). Catalysed by phosphoserine aminotransferase: serC (MMAN_51830).
* L-Serine <=> L-Cysteine. L-Serine + Hydrogen sulfide <=> L-Cysteine + H2O (R00891, EC 4.2.1.22). Catalysed by cystathionine beta-synthase: cbs (MMAN_54330).
* L-Serine <=> L-Cystathionine. L-Serine + L-Homocysteine <=> L-Cystathionine + H2O (R01290, EC 4.2.1.22). Catalysed by cystathionine beta-synthase: cbs.
* L-Cystathionine <=> L-Cysteine. L-Cystathionine + H2O <=> L-Cysteine + Ammonia + 2-Oxobutanoate (R01001, EC 4.4.1.1). Catalysed by cystathionine gamma-lyase: MMAN_00980.
* L-Cystathionine <=> L-Homocysteine. L-Cystathionine + H2O <=> L-Homocysteine + Ammonia + Pyruvate (R01286, EC 4.4.1.13). Catalysed by cysteine-S-conjugate beta-lyase: MMAN_19050.
* L-Homocysteine <=> L-Methionine. 5-Methyltetrahydrofolate + L-Homocysteine <=> Tetrahydrofolate + L-Methionine (R00946, EC 2.1.1.13). Catalysed by 5-methyltetrahydrofolate--homocysteine methyltransferase: MMAN_15900.
* 2-(2'-Methylthio)ethylmalic acid <=> 3-(2'-Methylthio)ethylmalic acid (R08620, EC 4.2.1.170). Catalysed by 3-isopropylmalate/(R)-2-methylmalate dehydratase large subunit: leuC, MMAN_23640.
* 2-Oxo-5-methylthiopentanoic acid <=> Homomethionine. 2-Oxo-5-methylthiopentanoic acid + L-Amino acid <=> Homomethionine + 2-Oxo acid (R08622, EC 2.6.1.-). Catalysed by branched-chain amino acid aminotransferase: MMAN_16030, ilvE.
* L-Homocysteine <=> L-Methionine. 5-Methyltetrahydropteroyltri-L-glutamate + L-Homocysteine <=> Tetrahydropteroyltri-L-glutamate + L-Methionine (R04405, EC 2.1.1.14). Catalysed by 5-methyltetrahydropteroyltriglutamate--homocysteine methyltransferase: metE (MMAN_28340).
* L-Homocysteine <=> L-Methionine. S-Methyl-L-methionine + L-Homocysteine <=> 2 L-Methionine (R11063, EC 2.1.1.10). Catalysed by homocysteine S-methyltransferase: mmuM (MMAN_23900).
* D-Glycerate <=> 2-Phospho-D-glycerate. D-Glycerate + ATP <=> 2-Phospho-D-glycerate + ADP (R08572, EC 2.7.1.165). Catalysed by glycerate 2-kinase: MMAN_17370.
* 2-Phospho-D-glycerate <=> Phosphoenolpyruvate. 2-Phospho-D-glycerate <=> Phosphoenolpyruvate + H2O (R00658, EC 4.2.1.11). Catalysed by enolase 1/2/3: eno_1 (MMAN_53820), eno_2 (MMAN_57410).
* 2-Phospho-D-glycerate <=> 3-Phospho-D-glycerate (R01518, EC 5.4.2.11). Catalysed by 2,3-bisphosphoglycerate-dependent phosphoglycerate mutase: gpmA (MMAN_33800).
* Ammonia <=> L-Glutamine. L-Glutamine + H2O <=> L-Glutamate + Ammonia (R00256, EC 3.5.1.2, 6.3.5.5). Catalysed by carbamoyl-phosphate synthase large subunit: carB; carbamoyl-phosphate synthase small subunit: carA; phosphoribosylformylglycinamidine synthase subunit PurQ / glutaminase: purQ (MMAN_49280).
* L-Proline <=> (S)-1-Pyrroline-5-carboxylate. L-Proline + NAD+ <=> (S)-1-Pyrroline-5-carboxylate + NADH + H+ (R01248, EC 1.5.1.2). Catalysed by pyrroline-5-carboxylate reductase: proC (MMAN_33680).
* L-Proline <=> (S)-1-Pyrroline-5-carboxylate. L-Proline + NADP+ <=> (S)-1-Pyrroline-5-carboxylate + NADPH + H+ (R01251, EC 1.5.1.2). Catalysed by pyrroline-5-carboxylate reductase: proC.
* L-Proline <=> (S)-1-Pyrroline-5-carboxylate. L-Proline + Quinone <=> (S)-1-Pyrroline-5-carboxylate + Hydroquinone (R01253, EC 1.5.5.2). Catalysed by proline dehydrogenase: MMAN_27640.
* ATP + Glycerol <=> ADP + sn-Glycerol 3-phosphate (R00847, EC 2.7.1.30). Catalysed by glycerol kinase: glpK (MMAN_46350).
* Links sn-Glycerol 3-phosphate and Glycerol. sn-Glycerol 3-phosphate + H2O <=> Glycerol + Orthophosphate (R00841, EC 3.1.3.21). Catalysed by glycerol-1-phosphatase: MMAN_09310.
* Links 1-Acylglycerol and Glycerol. 1-Acylglycerol + H2O <=> Glycerol + Fatty acid (R01351, EC 3.1.1.23). Catalysed by acylglycerol lipase: MMAN_37230.
* Links D-Glyceraldehyde and D-Glycerate. D-Glyceraldehyde + NAD+ + H2O <=> D-Glycerate + NADH + H+ (R01752, EC 1.2.1.3). Catalysed by aldehyde dehydrogenase (NAD+): MMAN_21200, aldH, MMAN_24570, MMAN_27540, MMAN_28190, MMAN_36710, MMAN_37840, MMAN_38500, MMAN_41550, MMAN_43130, aldA, MMAN_51100.
* CDP-diacylglycerol <=> Phosphatidylserine. CDP-diacylglycerol + L-Serine <=> CMP + Phosphatidylserine (R01800, EC 2.7.8.8). Catalysed by CDP-diacylglycerol---serine O-phosphatidyltransferase: pssA (MMAN_34370).
* Phosphatidylserine <=> Phosphatidylethanolamine. Phosphatidylserine <=> Phosphatidylethanolamine + CO2 (R02055, EC 4.1.1.65). Catalysed by phosphatidylserine decarboxylase: psd (MMAN_34360).
* Phosphatidate <=> CDP-diacylglycerol. CTP + Phosphatidate <=> Diphosphate + CDP-diacylglycerol (R01799, EC 2.7.7.41). Catalysed by phosphatidate cytidylyltransferase: cdsA (MMAN_02180).
* Phosphatidate <=> 1-Acyl-sn-glycerol 3-phosphate. Phosphatidate + CoA <=> 1-Acyl-sn-glycerol 3-phosphate + Acyl-CoA (R02241, EC 2.3.1.51). Catalysed by 1-acyl-sn-glycerol-3-phosphate acyltransferase: MMAN_17110.
* 1,2-Diacyl-sn-glycerol <=> Phosphatidate. ATP + 1,2-Diacyl-sn-glycerol <=> ADP + Phosphatidate (R02240, EC 2.7.1.107). Catalysed by diacylglycerol kinase (ATP): MMAN_18100.
* Links Triacylglycerol and 1,2-Diacyl-sn-glycerol. Triacylglycerol + CoA <=> 1,2-Diacyl-sn-glycerol + Acyl-CoA (R02251, EC 2.3.1.20). Catalysed by wax synthase / diacylglycerol O-acyltransferase: MMAN_06640, MMAN_10380, MMAN_11190, MMAN_13930, MMAN_14270, MMAN_14320, MMAN_20950, MMAN_24140, MMAN_28150, tgs3 (MMAN_28590), MMAN_30110, MMAN_36770, MMAN_41770, MMAN_45700, MMAN_45900, MMAN_49290; diacylglycerol O-acyltransferase / trehalose O-mycolyltransferase / mycolyltransferase Ag85: fbpB (MMAN_12490), fbpC (MMAN_38310), fbpA (MMAN_44660).
* ADP <=> ATP. ATP + NDP <=> ADP + Nucleoside triphosphate (R00331, EC 2.7.4.6). Catalysed by nucleoside-diphosphate kinase: ndk (MMAN_23790).
* L-Ornithine <=> L-Glutamate 5-semialdehyde. L-Ornithine + 2-Oxoglutarate <=> L-Glutamate 5-semialdehyde + L-Glutamate (R00667, EC 2.6.1.13). Catalysed by ornithine--oxo-acid transaminase: rocD (MMAN_19910).
* L-Glutamate 5-semialdehyde <=> L-Glutamyl 5-phosphate. L-Glutamate 5-semialdehyde + Orthophosphate + NADP+ <=> L-Glutamyl 5-phosphate + NADPH + H+ (R03313, EC 1.2.1.41). Catalysed by glutamate-5-semialdehyde dehydrogenase: proA (MMAN_23570).
* N-Acetyl-L-glutamate 5-semialdehyde <=> N-Acetyl-L-glutamate 5-phosphate. N-Acetyl-L-glutamate 5-semialdehyde + Orthophosphate + NADP+ <=> N-Acetyl-L-glutamate 5-phosphate + NADPH + H+ (R03443, EC 1.2.1.38). Catalysed by N-acetyl-gamma-glutamyl-phosphate reductase: argC (MMAN_08960).
* S-Adenosylmethioninamine + Putrescine <=> Spermidine. S-Adenosylmethioninamine + Putrescine <=> 5'-Methylthioadenosine + Spermidine (R01920, EC 2.5.1.16). Catalysed by spermidine synthase: speE (MMAN_05280).
* sn-Glycerol 3-phosphate <=> Glycerone phosphate. sn-Glycerol 3-phosphate + NAD+ <=> Glycerone phosphate + NADH + H+ (R00842, EC 1.1.1.94). Catalysed by glycerol-3-phosphate dehydrogenase (NAD(P)+): gpsA (MMAN_01310), gpsA2 (MMAN_32870).
* sn-Glycerol 3-phosphate <=> Glycerone phosphate. sn-Glycerol 3-phosphate + NADP+ <=> Glycerone phosphate + NADPH + H+ (R00844, EC 1.1.1.94). Catalysed by glycerol-3-phosphate dehydrogenase (NAD(P)+): gpsA, gpsA2.
* sn-Glycerol 3-phosphate <=> Glycerone phosphate. sn-Glycerol 3-phosphate + FAD <=> Glycerone phosphate + FADH2 (R00848, EC 1.1.5.3). Catalysed by glycerol-3-phosphate dehydrogenase: glpD1 (MMAN_18070), glpD2 (MMAN_29530).

The pathway described above: Biosynthesis of secondary metabolites - Mycobacterium mantenii
KEGG pathway mman01110
